KBase model GCF_000146165.2: Pantothenate and CoA biosynthesis
Organism: Shewanella oneidensis MR-1
12 reactions and 10 genes.
The model file names no subsystems; reactions are grouped by the subsystem or pathway that their identifiers have in BiGG, VMH, KEGG or MetaCyc, so a group may be only a fragment of its pathway.

1. ATP:pantothenate 4'-phosphotransferase, EC 2.7.1.33
   ATP + PAN <-> ADP + H+ + 4-phosphopantothenate  (cytosol)
   Genes: SO_0215

2. (R)-4'-Phosphopantothenate:L-cysteine ligase, EC 6.3.2.5
   CTP + L-Cysteine + 4-phosphopantothenate -> PPi + CMP + 2 H+ + (R)-4'-Phosphopantothenoyl-L-cysteine  (cytosol)
   Genes: SO_4249

3. N-[(R)-4'-Phosphopantothenoyl]-L-cysteine carboxy-lyase, EC 4.1.1.36
   H+ + (R)-4'-Phosphopantothenoyl-L-cysteine -> CO2 + Phosphopantetheine  (cytosol)
   Genes: SO_4249

4. ATP:pantetheine-4'-phosphate adenylyltransferase, EC 2.7.7.3
   ATP + Phosphopantetheine <-> PPi + Dephospho-CoA  (cytosol)
   Genes: SO_4684

5. ATP:dephospho-CoA 3'-phosphotransferase, EC 2.7.1.24
   ATP + Dephospho-CoA -> ADP + CoA + H+  (cytosol)
   Genes: SO_0413

6. (R)-4'-Phosphopantothenate:L-cysteine ligase, EC 6.3.2.5, 6.3.2.51
   ATP + L-Cysteine + 4-phosphopantothenate -> PPi + AMP + 2 H+ + (R)-4'-Phosphopantothenoyl-L-cysteine  (cytosol)
   Genes: SO_4249

7. (R)-Pantoate:NADP+ 2-oxidoreductase, EC 1.1.1.169
   NADP + Pantoate <-> NADPH + H+ + 2-Dehydropantoate  (cytosol)
   Genes: SO_4349 or SO_3817

8. 5,10-Methylenetetrahydrofolate:3-methyl-2-oxobutanoate hydroxymethyltransferase, EC 2.1.2.11
   H2O + 3-Methyl-2-oxobutanoate + 5-10-Methylenetetrahydrofolate <-> Tetrahydrofolate + 2-Dehydropantoate  (cytosol)
   Genes: SO_0870

9. 2,3-Dihydroxy-3-methylbutanoate:NADP+ oxidoreductase (isomerizing), EC 1.1.1.86
   NADPH + H+ + ALCTT <-> NADP + 2,3-Dihydroxy-isovalerate  (cytosol)
   Genes: SO_4349

10. 2,3-Dihydroxy-3-methylbutanoate hydro-lyase, EC 4.2.1.9
   2,3-Dihydroxy-isovalerate -> H2O + 3-Methyl-2-oxobutanoate  (cytosol)
   Genes: SO_4345

11. [Acyl-carrier-protein] 4'-pantetheine-phosphohydrolase, EC 3.1.4.14
   H2O + ACP -> 2 H+ + Phosphopantetheine + apo-ACP  (cytosol)
   Genes: SO_3116

12. CoA:apo-[acyl-carrier-protein] pantetheinephosphotransferase, EC 2.7.8.-, 2.7.8.7
   CoA + apo-ACP <-> Adenosine 3-5-bisphosphate + ACP  (cytosol)
   Genes: SO_1352